Model Exported from COBRA Toolbox (Ampholyt/ppa-yli-comparison): Lysine biosynthesis
Organism: Yarrowia lipolytica CLIB122
9 reactions and 10 genes.

1. 2-aminoadipate transaminase (18)
   2-oxoadipic acid + L-glutamate <-> 2-oxoglutarate + L-2-aminoadipate  (cytoplasm)
   Genes: YALI0E08360g or YALI0E20977g or YALI0E28787g

2. saccharopine dehydrogenase (NAD, L-lysine forming) (988)
   H2O + NAD + L-saccharopine <-> H+_p+1 + 2-oxoglutarate + NADH + L-lysine  (cytoplasm)
   Genes: YALI0B15444g

3. L-aminoadipate-semialdehyde dehydrogenase (NADPH) (678)
   H+_p+1 + NADPH + L-2-aminoadipate -> H2O + NADP(+) + L-allysine  (cytoplasm)
   Genes: YALI0E06457g and YALI0E09306g

4. saccharopine dehydrogenase (NADP, L-glutamate forming) (989)
   H+_p+1 + NADPH + L-glutamate + L-allysine <-> H2O + NADP(+) + L-saccharopine  (cytoplasm)
   Genes: YALI0D22891g

5. homocitrate synthase (543)
   acetyl-CoA + 2-oxoglutarate + H2O -> CoA + H+_p+1 + homocitrate  (cytoplasm)
   Genes: YALI0F31075g

6. homocitrate synthase (1838)
   H2O + acetyl-CoA + 2-oxoglutarate -> H+_p+1 + CoA + homocitrate  (cytoplasm)
   Genes: YALI0F31075g

7. 2-methylcitrate dehydratase (27)
   homocitrate <-> H2O + but-1-ene-1,2,4-tricarboxylic acid  (cytoplasm)
   Genes: YALI0E02728g

8. homoacontinate hydratase (542)
   H2O + but-1-ene-1,2,4-tricarboxylic acid <-> homoisocitrate  (cytoplasm)
   Genes: YALI0E02728g

9. homoisocitrate dehydrogenase (545)
   NAD + homoisocitrate -> H+_p+1 + NADH + CO2 + 2-oxoadipic acid  (cytoplasm)
   Genes: YALI0D10593g